Cardiolipin Biosynthesis CL(12:0/14:0/i-17:0/18:2(9Z,11Z)) (PW191915)

Organism: Homo sapiens
Category: Metabolic

Reactions among these elements
1. Dihydroxyacetone phosphate + NADH => Glycerol 3-phosphate + NAD; catalysed by Glycerol-3-phosphate dehydrogenase [NAD(+)], cytoplasmic (GPD1)
2. Lauroyl-CoA + Glycerol 3-phosphate => Coenzyme A + LysoPA(12:0/0:0); catalysed by Glycerol-3-phosphate acyltransferase (GPAM), glycerol-3-phosphate acyltransferase

Proteins
Glycerol-3-phosphate dehydrogenase [NAD(+)], cytoplasmic (GPD1, P21695); 1-Acyl-sn-glycerol-3-phosphate acyltransferase epsilon (AGPAT5, Q9NUQ2); Phosphatidate cytidylyltransferase 2 (CDS2, O95674); CDP-diacylglycerol--glycerol-3-phosphate 3-phosphatidyltransferase, mitochondrial (PGS1, Q32NB8); Phosphatidylglycerophosphatase and protein-tyrosine phosphatase 1 (PTPMT1, Q8WUK0); Cardiolipin synthase (CRLS1, Q9UJA2); Glycerol-3-phosphate acyltransferase

Genes in the diagram
GPAM

Metabolites
CDP-DG(12:0/14:0); CDP-DG(i-17:0/18:2(9Z,11Z)); Coenzyme A; Cytidine monophosphate; Cytidine triphosphate; Dihydroxyacetone phosphate; Glycerol 3-phosphate; Hydrogen Ion; Lauroyl-CoA; LysoPA(12:0/0:0); NAD; NADH; PA(12:0/14:0); PG(16:0/16:0); PGP(12:0/14:0); Phosphate; Pyrophosphate; Tetradecanoyl-CoA ; Water

Summary
Cardiolipin (CL) is an important component of the inner mitochondrial membrane where it constitutes about 20% of the total lipid composition. It is essential for the optimal function of numerous enzymes that are involved in mitochondrial energy metabolism (Wikipedia). Cardiolipin biosynthesis occurs mainly in the mitochondria, but there also exists an alternative synthesis route for CDP-diacylglycerol that takes place in the endoplasmic reticulum. This second route may supplement this pathway. All membrane-localized enzymes are coloured dark green in the image. First, dihydroxyacetone phosphate (or glycerone phosphate) from glycolysis is used by the cytosolic enzyme glycerol-3-phosphate dehydrogenase [NAD(+)] to synthesize sn-glycerol 3-phosphate. Second, the mitochondrial outer membrane enzyme glycerol-3-phosphate acyltransferase esterifies an acyl-group to the sn-1 position of sn-glycerol 3-phosphate to form 1-acyl-sn-glycerol 3-phosphate (lysophosphatidic acid or LPA). Third, the enzyme 1-acyl-sn-glycerol-3-phosphate acyltransferase converts LPA into phosphatidic acid (PA or 1,2-diacyl-sn-glycerol 3-phosphate) by esterifying an acyl-group to the sn-2 position of the glycerol backbone. PA is then transferred to the inner mitochondrial membrane to continue cardiolipin synthesis. Fourth, magnesium-dependent phosphatidate cytidylyltransferase catalyzes the conversion of PA into CDP-diacylglycerol. Fifth, CDP-diacylglycerol--glycerol-3-phosphate 3-phosphatidyltransferase synthesizes phosphatidylglycerophosphate (PGP). Sixth, phosphatidylglycerophosphatase and protein-tyrosine phosphatase dephosphorylates PGP to form phosphatidylglycerol (PG). Last, cardiolipin synthase catalyzes the synthesis of cardiolipin by transferring a phosphatidyl group from a second CDP-diacylglycerol to PG. It requires a divalent metal cation cofactor.

References
PMID 16678169, PMID 21173190, PMID 22409430, PMID 18238778